One subsystem of E. coli iJR904 (bioasp/meneco-pp), a genome-scale metabolic model of an organism or community that the file does not name: 3 reactions.
The model file names no subsystems; reactions are grouped by the subsystem or pathway that their identifiers have in BiGG, VMH, KEGG or MetaCyc, so a group may be only a fragment of its pathway.

1. Glutamate Decarboxylase, EC 4.1.1.15
   glu-L + H+ -> CO2 + 4-Aminobutanoate  (cytosol)

2. Glutamate dehydrogenase (NADP), EC 1.4.1.13, 1.4.1.3, 1.4.1.4
   glu-L + H2O + NADP+ <-> H+ + 2-Oxoglutarate + NADPH + Ammonium  (cytosol)

3. Glutamate synthase (NADPH), EC 1.4.1.13
   2-Oxoglutarate + gln-L + H+ + NADPH -> NADP+ + 2 glu-L  (cytosol)

Subsystem: Glutamate metabolism